A KEGG organism pathway
Organism: Bifidobacterium breve DSM 20213 = JCM 1192 (Prokaryotes > Bacteria > Actinomycetota > Bifidobacterium)
Projected from a reference pathway through KEGG orthologs, so not all of it need apply to this organism.

[Reactions]
* Isochorismate => 2-Succinyl-5-enolpyruvyl-6-hydroxy-3-cyclohexene-1-carboxylate. Isochorismate + 2-Oxoglutarate <=> 2-Succinyl-5-enolpyruvyl-6-hydroxy-3-cyclohexene-1-carboxylate + CO2 (R08165, EC 2.2.1.9). Catalysed by 2-succinyl-5-enolpyruvyl-6-hydroxy-3-cyclohexene-1-carboxylate synthase: BBBR_0380.
* 1,4-Dihydroxy-2-naphthoate + all-trans-Polyprenyl diphosphate => Demethylmenaquinol. all-trans-Polyprenyl diphosphate + 1,4-Dihydroxy-2-naphthoate <=> Demethylmenaquinol + Diphosphate + CO2 (R10757, EC 2.5.1.74). Catalysed by 1,4-dihydroxy-2-naphthoate polyprenyltransferase: BBBR_1574.

Name of this pathway: Ubiquinone and other terpenoid-quinone biosynthesis - Bifidobacterium breve DSM 20213 = JCM 1192
KEGG pathway bbrd00130
Class: Metabolism > Metabolism of cofactors and vitamins
